SRR9205927.asm1 (Gibbons-Lab/2021_microbiome_course_data): Transport, ABC system
Organism: an organism or community that the file does not name
7 reactions and 6 genes.
The model file names no subsystems; reactions are grouped by the subsystem or pathway that their identifiers have in BiGG, VMH, KEGG or MetaCyc, so a group may be only a fragment of its pathway.

1. GABA transport via ABC system  periplasm (4ABUTabcpp)
   4-Aminobutanoate [periplasm] + ATP [cytosol] + H2O [cytosol] => 4-Aminobutanoate [cytosol] + ADP [cytosol] + H+ [cytosol] + Phosphate [cytosol]
   Genes: k141_7_27

2. L Alaninylglutamate  LalaLglu  transport via ABC system  periplasm (ALAGLUabcpp)
   L-alanine-L-glutamate [periplasm] + ATP [cytosol] + H2O [cytosol] => L-alanine-L-glutamate [cytosol] + ADP [cytosol] + H+ [cytosol] + Phosphate [cytosol]
   Genes: k141_97_208

3. Carnosine transport via ABC system  periplasm (CARNabcpp)
   ATP [cytosol] + L-Carnosine [periplasm] + H2O [cytosol] => ADP [cytosol] + L-Carnosine [cytosol] + H+ [cytosol] + Phosphate [cytosol]
   Genes: k141_97_208

4. Phenylacetaldehyde transport via ABC system  periplasm (PACALtabcpp)
   ATP [cytosol] + H2O [cytosol] + Phenylacetaldehyde [periplasm] => ADP [cytosol] + H+ [cytosol] + Phenylacetaldehyde [cytosol] + Phosphate [cytosol]
   Genes: k141_118_32

5. Phenyl ethylamine transport via ABC system  periplasm (PEAtabcpp)
   ATP [cytosol] + H2O [cytosol] + Phenethylamine [periplasm] => ADP [cytosol] + H+ [cytosol] + Phenethylamine [cytosol] + Phosphate [cytosol]
   Genes: k141_118_32

6. Siroheme transport via ABC system  periplasm to cytosol (SHEME2abcpp)
   ATP [cytosol] + H2O [cytosol] + Siroheme [periplasm] => ADP [cytosol] + H+ [cytosol] + Phosphate [cytosol] + Siroheme [cytosol]
   Genes: k141_23_37 and k141_31_86

7. Urea transport via ABC system (periplasm) (UREAabcpp)
   ATP [cytosol] + H2O [cytosol] + Urea [periplasm] => ADP [cytosol] + H+ [cytosol] + Phosphate [cytosol] + Urea [cytosol]
   Genes: k141_31_33
   Rhea 32803, 32804; MetaNetX MNXR105155